One subsystem of AGORA2 Bacteroides caccae ATCC 43185, a genome-scale metabolic model of Bacteroides caccae ATCC 43185, version 2.01: 4 reactions and 3 genes.

reaction | equation | compartment | EC | gene rule | PMID
Adenine Phosphoribosyltransferase | Adenine + 5-Phospho-alpha-D-ribose 1-diphosphate => AMP + Diphosphate | cytosol | 2.4.2.7, 2.4.2.8 | 411901.7.peg.1365 | -
Guanine Phosphoribosyltransferase | Guanine + 5-Phospho-alpha-D-ribose 1-diphosphate => GMP + Diphosphate | cytosol | 2.4.2.22, 2.4.2.7, 2.4.2.8 | 411901.7.peg.3349 | -
Hypoxanthine Phosphoribosyltransferase (Hypoxanthine) | Hypoxanthine + 5-Phospho-alpha-D-ribose 1-diphosphate => IMP + Diphosphate | cytosol | 2.4.2.8 | 411901.7.peg.3349 | -
uracil phosphoribosyltransferase | 5-Phospho-alpha-D-ribose 1-diphosphate + uracil => Diphosphate + UMP | cytosol | 2.4.2.9 | 411901.7.peg.93 | -

Genes: 411901.7.peg.1365, 411901.7.peg.3349, 411901.7.peg.93

Subsystem: Nucleotide salvage pathway